One subsystem of filtered-Reactions.tbl (DriesClose/Validation-PaRMMoSaHN), a genome-scale metabolic model of an organism or community that the file does not name: 3 reactions and 1 gene.

reaction | equation | compartment | EC | gene rule | PMID
UDPglucose 4-epimerase | UDP-glucose ⇌ UDP-galactose | cytosol | 5.1.3.2 | OCPOBL_00015 | -
UDP-N-acetyl-D-glucosamine 4-epimerase | UDP-N-acetylglucosamine ⇌ UDP-N-acetyl-D-galactosamine | cytosol | 5.1.3.7 | OCPOBL_00015 | -
dTDPglucose 4-epimerase | dTDPglucose ⇌ dTDP-galactose | cytosol | 5.1.3.2 | OCPOBL_00015 | -

Subsystem: D-galactose detoxification